# Valine, leucine and isoleucine biosynthesis - Sphingobium sp. MI1205
KEGG pathway spmi00290
Organism: Sphingobium sp. MI1205 (Prokaryotes > Bacteria > Alphaproteobacteria > Sphingobium)
Derived from the reference map by orthology, which does not show that the pathway is active here.
Class: Metabolism > Amino acid metabolism

Valine/isoleucine biosynthesis, pyruvate => valine / 2-oxobutanoate => isoleucine (module M00019, complete in this genome)
1. Pyruvate => (S)-2-Acetolactate. (S)-2-Acetolactate + CO2 <=> 2 Pyruvate (R00226, EC 2.2.1.6). Catalysed by acetolactate synthase I/II/III large subunit: K663_06995, K663_12465; acetolactate synthase I/III small subunit: ilvH (K663_06985).
2. (S)-2-Acetolactate <=> 3-Hydroxy-3-methyl-2-oxobutanoic acid (R05071, EC 1.1.1.86). Catalysed by ketol-acid reductoisomerase: K663_06980.
3. 3-Hydroxy-3-methyl-2-oxobutanoic acid <=> (R)-2,3-Dihydroxy-3-methylbutanoate. (R)-2,3-Dihydroxy-3-methylbutanoate + NADP+ <=> 3-Hydroxy-3-methyl-2-oxobutanoic acid + NADPH + H+ (R04440, EC 1.1.1.86). Catalysed by ketol-acid reductoisomerase: K663_06980.
  Alternative to steps 2-3: (S)-2-Acetolactate => (R)-2,3-Dihydroxy-3-methylbutanoate. (R)-2,3-Dihydroxy-3-methylbutanoate + NADP+ <=> (S)-2-Acetolactate + NADPH + H+ (R04439, EC 1.1.1.86). Catalysed by ketol-acid reductoisomerase: K663_06980.
4. (R)-2,3-Dihydroxy-3-methylbutanoate => 3-Methyl-2-oxobutanoic acid. (R)-2,3-Dihydroxy-3-methylbutanoate <=> 3-Methyl-2-oxobutanoic acid + H2O (R04441, EC 4.2.1.9). Catalysed by dihydroxy-acid dehydratase: K663_07895, K663_09725.
5. 3-Methyl-2-oxobutanoic acid => L-Valine. L-Valine + 2-Oxoglutarate <=> 3-Methyl-2-oxobutanoic acid + L-Glutamate (R01214, EC 2.6.1.42). Catalysed by branched-chain amino acid aminotransferase: K663_15530.
6. New starting compound: 2-Oxobutanoate => (S)-2-Aceto-2-hydroxybutanoate. Pyruvate + 2-Oxobutanoate <=> (S)-2-Aceto-2-hydroxybutanoate + CO2 (R08648, EC 2.2.1.6). Catalysed by acetolactate synthase I/II/III large subunit: K663_06995, K663_12465; acetolactate synthase I/III small subunit: ilvH.
7. (S)-2-Aceto-2-hydroxybutanoate <=> (R)-3-Hydroxy-3-methyl-2-oxopentanoate (R05069, EC 1.1.1.86). Catalysed by ketol-acid reductoisomerase: K663_06980.
8. (R)-3-Hydroxy-3-methyl-2-oxopentanoate <=> (R)-2,3-Dihydroxy-3-methylpentanoate. (R)-2,3-Dihydroxy-3-methylpentanoate + NADP+ <=> (R)-3-Hydroxy-3-methyl-2-oxopentanoate + NADPH + H+ (R05068, EC 1.1.1.86). Catalysed by ketol-acid reductoisomerase: K663_06980.
9. (R)-2,3-Dihydroxy-3-methylpentanoate => (S)-3-Methyl-2-oxopentanoic acid. (R)-2,3-Dihydroxy-3-methylpentanoate <=> (S)-3-Methyl-2-oxopentanoic acid + H2O (R05070, EC 4.2.1.9). Catalysed by dihydroxy-acid dehydratase: K663_07895, K663_09725.
10. (S)-3-Methyl-2-oxopentanoic acid => L-Isoleucine. L-Isoleucine + 2-Oxoglutarate <=> (S)-3-Methyl-2-oxopentanoic acid + L-Glutamate (R02199, EC 2.6.1.42). Catalysed by branched-chain amino acid aminotransferase: K663_15530.

Leucine biosynthesis, 2-oxoisovalerate => 2-oxoisocaproate (module M00432, complete in this genome)
1. 3-Methyl-2-oxobutanoic acid + Acetyl-CoA => alpha-Isopropylmalate. alpha-Isopropylmalate + CoA <=> Acetyl-CoA + 3-Methyl-2-oxobutanoic acid + H2O (R01213, EC 2.3.3.13). Catalysed by 2-isopropylmalate synthase: K663_06965.
2. alpha-Isopropylmalate <=> (2R,3S)-3-Isopropylmalate. alpha-Isopropylmalate <=> 2-Isopropylmaleate + H2O (R03968, EC 4.2.1.33). Catalysed by 3-isopropylmalate/(R)-2-methylmalate dehydratase large subunit: K663_13425, K663_20533; 3-isopropylmalate/(R)-2-methylmalate dehydratase small subunit: leuD (K663_13420), K663_20528. Then: (2R,3S)-3-Isopropylmalate <=> 2-Isopropylmaleate + H2O (R04001, EC 4.2.1.33). Catalysed by 3-isopropylmalate/(R)-2-methylmalate dehydratase large subunit: K663_13425, K663_20533; 3-isopropylmalate/(R)-2-methylmalate dehydratase small subunit: leuD, K663_20528.
3. (2R,3S)-3-Isopropylmalate => 4-Methyl-2-oxopentanoate. (2R,3S)-3-Isopropylmalate + NAD+ <=> (2S)-2-Isopropyl-3-oxosuccinate + NADH + H+ (R04426, EC 1.1.1.85). Catalysed by 3-isopropylmalate dehydrogenase: K663_10825. Then: 4-Methyl-2-oxopentanoate + CO2 <=> (2S)-2-Isopropyl-3-oxosuccinate (R01652). Non-enzymatic.

Isoleucine biosynthesis, pyruvate => 2-oxobutanoate (module M00535, partly present)
1. Pyruvate => (R)-2-Methylmalate. Reaction R07399. No gene is listed for this step.
2. (R)-2-Methylmalate => 2-Methylmaleate. (R)-2-Methylmalate <=> 2-Methylmaleate + H2O (R03896, EC 4.2.1.35). Catalysed by 3-isopropylmalate/(R)-2-methylmalate dehydratase large subunit: K663_13425, K663_20533; 3-isopropylmalate/(R)-2-methylmalate dehydratase small subunit: leuD, K663_20528.
3. 2-Methylmaleate => D-erythro-3-Methylmalate. 2-Methylmaleate + H2O <=> D-erythro-3-Methylmalate (R03898, EC 4.2.1.35). Catalysed by 3-isopropylmalate/(R)-2-methylmalate dehydratase large subunit: K663_13425, K663_20533; 3-isopropylmalate/(R)-2-methylmalate dehydratase small subunit: leuD, K663_20528.
4. D-erythro-3-Methylmalate => 2-Oxobutanoate. 2-Oxobutanoate + CO2 + NADH + H+ <=> D-erythro-3-Methylmalate + NAD+ (R00994, EC 1.1.1.85). Catalysed by 3-isopropylmalate dehydrogenase: K663_10825.

Further reactions
  L-Threonine => 2-Oxobutanoate. L-Threonine <=> 2-Oxobutanoate + Ammonia (R00996, EC 4.3.1.19). Catalysed by threonine dehydratase: K663_06540.
  L-Leucine <=> 4-Methyl-2-oxopentanoate. L-Leucine + 2-Oxoglutarate <=> 4-Methyl-2-oxopentanoate + L-Glutamate (R01090, EC 2.6.1.42). Catalysed by branched-chain amino acid aminotransferase: K663_15530.

Modules complete in this genome
  Valine/isoleucine biosynthesis, pyruvate => valine / 2-oxobutanoate => isoleucine (M00019)
  Isoleucine biosynthesis, threonine => 2-oxobutanoate => isoleucine (M00570)
  Leucine biosynthesis, 2-oxoisovalerate => 2-oxoisocaproate (M00432)
